Glycolysis / Gluconeogenesis in Thiobacillus denitrificans ATCC 25259
Subsystem of Seed292415_3_SEED_model (MedicineAndTheMicrobiome/AnalysisTools), a genome-scale metabolic model of Thiobacillus denitrificans ATCC 25259. It holds 16 reactions and 18 genes.
The model file names no subsystems; reactions are grouped by the subsystem or pathway that their identifiers have in BiGG, VMH, KEGG or MetaCyc, so a group may be only a fragment of its pathway.

1. alpha-D-Glucose 1-phosphate 1,6-phosphomutase (rxn00704_c0), EC 5.4.2.2
   Glucose-1-phosphate <=> D-glucose-6-phosphate  (cytosol)
   Genes: 0000000.0.peg.0

2. alpha-D-Glucose 6-phosphate ketol-isomerase (rxn01977_c0), EC 5.1.3.15
   D-glucose-6-phosphate <=> beta-D-Glucose 6-phosphate  (cytosol)
   Genes: 0000000.0.peg.2219 or 0000000.0.peg.601

3. ATP:D-glucose 6-phosphotransferase (rxn01169_c0), EC 2.7.1.1
   ATP + beta-D-Glucose <=> beta-D-Glucose 6-phosphate + ADP  (cytosol)
   Genes: 0000000.0.peg.2218

4. beta-D-Glucose 6-phosphate ketol-isomerase (rxn02380_c0), EC 5.3.1.9
   beta-D-Glucose 6-phosphate <=> D-fructose-6-phosphate  (cytosol)
   Genes: 0000000.0.peg.2219 or 0000000.0.peg.601

5. Ethanol:NAD+ oxidoreductase (rxn00543_c0), EC 1.1.1.1
   Ethanol + NAD <=> H+ + NADH + Acetaldehyde  (cytosol)
   Genes: 0000000.0.peg.1864

6. Acetate:CoA ligase (AMP-forming) (rxn00175_c0), EC 6.2.1.1
   H+ + ATP + Acetate + CoA <=> AMP + PPi + Acetyl-CoA  (cytosol)
   Genes: 0000000.0.peg.150

7. acetyl-CoA:enzyme N6-(dihydrolipoyl)lysine S-acetyltransferase (rxn01871_c0), EC 2.3.1.12
   Dihydrolipoamide + Acetyl-CoA <=> CoA + S-Acetyldihydrolipoamide  (cytosol)
   Genes: 0000000.0.peg.580

8. 2-(alpha-Hydroxyethyl)thiamine diphosphate:lipoamide (rxn02342_c0), EC 1.2.4.1
   Lipoamide + 2-Hydroxyethyl-ThPP <=> S-Acetyldihydrolipoamide + TPP  (cytosol)
   Genes: 0000000.0.peg.582 and 0000000.0.peg.622

9. pyruvate:thiamin diphosphate acetaldehydetransferase (rxn00011_c0), EC 2.2.1.6
   H+ + Pyruvate + TPP => 2-Hydroxyethyl-ThPP + CO2  (cytosol)
   Genes: (0000000.0.peg.2106 and 0000000.0.peg.2107) or (0000000.0.peg.582 and 0000000.0.peg.622) or 0000000.0.peg.627

10. ATP:pyruvate O2-phosphotransferase (rxn00148_c0), EC 2.7.1.40
   ATP + Pyruvate <=> Phosphoenolpyruvate + ADP  (cytosol)
   Genes: 0000000.0.peg.72

11. 2-Phospho-D-glycerate hydro-lyase (rxn00459_c0), EC 4.2.1.11
   2-Phospho-D-glycerate <=> H2O + Phosphoenolpyruvate  (cytosol)
   Genes: 0000000.0.peg.508

12. 2-Phospho-D-glycerate 2,3-phosphomutase (rxn01106_c0), EC 5.4.2.4
   2-Phospho-D-glycerate <=> 3-Phosphoglycerate  (cytosol)
   Genes: 0000000.0.peg.2467

13. ATP:3-phospho-D-glycerate 1-phosphotransferase (rxn01100_c0), EC 2.7.2.3
   H+ + ATP + 3-Phosphoglycerate <=> ADP + 1,3-Bisphospho-D-glycerate  (cytosol)
   Genes: 0000000.0.peg.71

14. D-Glyceraldehyde-3-phosphate:NADP+ oxidoreductase(phosphorylating) (rxn00782_c0), EC 1.2.1.13
   1,3-Bisphospho-D-glycerate + NADPH => Glyceraldehyde3-phosphate + NADP + Phosphate  (cytosol)
   Genes: 0000000.0.peg.70

15. D-Glyceraldehyde-3-phosphate ketol-isomerase (rxn00747_c0), EC 5.3.1.1
   Glyceraldehyde3-phosphate <=> Glycerone-phosphate  (cytosol)
   Genes: 0000000.0.peg.1139

16. D-Glyceraldehyde-3-phosphate:NAD+ oxidoreductase(phosphorylating) (rxn00781_c0), EC 1.2.1.13
   Glyceraldehyde3-phosphate + Phosphate + NAD <=> NADH + 1,3-Bisphospho-D-glycerate  (cytosol)
   Genes: 0000000.0.peg.70